Drug metabolism in Homo sapiens (part 2 of 4)
Subsystem of blankName (saracardoso/Metabolic_Models), a genome-scale metabolic model of Homo sapiens. It holds 572 reactions and 55 genes.

142. spontaneous conversion to rosuvastatin-5S-lactone in hepatocytes
   rosuvastatin-glucuronide -> 2 glucuronate + rosuvastatin-5S-lactone  (endoplasmic reticulum)
   Evidence: PMID 14693307, 11256847, 22108655, 11950779, 15801541 Closed in the default model.

143. beta-glucuronidase of rosuvastatin-glucuronide in hepatocytes
   2 H2O + rosuvastatin-glucuronide -> 2 glucuronate + 2 H+ + rosuvastatin  (endoplasmic reticulum)
   Evidence: PMID 14693307, 11256847, 22108655, 11950779, 15801541 Closed in the default model.

144. efflux of thiomethyl-sulphoxide-acetaminophen-glucuronide into hepatic vein
   ATP [cytosol] + H2O [cytosol] + thiomethyl-sulphoxide-acetaminophen-glucuronide [cytosol] -> ADP [cytosol] + H+ [cytosol] + Pi [cytosol] + thiomethyl-sulphoxide-acetaminophen-glucuronide [extracellular]
   Evidence: PMID 1026559, 11215692 Closed in the default model.

145. 3HPVSCOAitm
   3'-S-hydroxy-pravastatin-CoA [mitochondria] <-> 3'-S-hydroxy-pravastatin-CoA [cytosol]

146. 3HPVSCOAitx
   3'-S-hydroxy-pravastatin-CoA [cytosol] -> 3'-S-hydroxy-pravastatin-CoA [peroxisome] Closed in the default model.

147. beta oxidation of 3-S-hydroxy-pravastatin-CoA to tetranor-CoA in hepatocytes, peroxisomes, EC 1.3.3.6, 4.2.1.17, 1.1.1.35, 2.3.1.16
   2 CoA + 2 H2O + 2 NAD+ + O2 + 3'-S-hydroxy-pravastatin-CoA -> 2 acetyl-CoA + 2 H+ + 2 H2O2 + 2 NADH + 3'-S-hydroxy-pravastatin-tetranor-CoA  (peroxisome)
   Genes: ACAA1 or EHHADH or HSD17B4 or ACOX1
   Evidence: PMID 1680649 Closed in the default model.

148. 3HPVSTETCOAitx
   3'-S-hydroxy-pravastatin-tetranor-CoA [peroxisome] -> 3'-S-hydroxy-pravastatin-tetranor-CoA [cytosol] Closed in the default model.

149. 3ISPVSitr
   3-alpha-iso-pravastatin [endoplasmic reticulum] -> 3-alpha-iso-pravastatin [cytosol] Closed in the default model.

150. efflux of 3-alpha-iso-pravastatin into bile
   ATP [cytosol] + H2O [cytosol] + 3-alpha-iso-pravastatin [cytosol] -> ADP [cytosol] + H+ [cytosol] + Pi [cytosol] + 3-alpha-iso-pravastatin [extracellular]
   Genes: ABCC2 or ABCB11 or ABCG2
   Evidence: PMID 16714062, 17177112 Closed in the default model.

151. uptake of 3-alpha-iso-pravastatin by hepatocytes
   HCO3- [cytosol] + 3-alpha-iso-pravastatin [extracellular] -> HCO3- [extracellular] + 3-alpha-iso-pravastatin [cytosol]
   Genes: SLCO1B1 or SLCO2B1
   Evidence: PMID 17177112 Closed in the default model.

152. 3-alpha-iso-pravastatin exit into portal blood
   3-alpha-iso-pravastatin [cytosol] -> 3-alpha-iso-pravastatin [extracellular]
   Evidence: PMID 11192473 Closed in the default model.

153. 3OHACMPitr
   3-hydroxy-acetaminophen [cytosol] -> 3-hydroxy-acetaminophen [endoplasmic reticulum] Closed in the default model.

154. 5OHFVSGLUitr
   5-hydroxy-fluvastatin-glucuronide [cytosol] -> 5-hydroxy-fluvastatin-glucuronide [endoplasmic reticulum] Closed in the default model.

155. 6CSMVitr
   6'-beta-carboxy-simvastatin-lactone form [cytosol] -> 6'-beta-carboxy-simvastatin-lactone form [endoplasmic reticulum] Closed in the default model.

156. 6HMSMVitr
   6'-beta-hydroxy-methyl-simvastatin-lactone form [cytosol] -> 6'-beta-hydroxy-methyl-simvastatin-lactone form [endoplasmic reticulum] Closed in the default model.

157. 6OHFVSitr
   6-hydroxy-fluvastatin [cytosol] -> 6-hydroxy-fluvastatin [endoplasmic reticulum] Closed in the default model.

158. 6OHFVSGLUitr
   6-hydroxy-fluvastatin-glucuronide [cytosol] -> 6-hydroxy-fluvastatin-glucuronide [endoplasmic reticulum] Closed in the default model.

159. AM1ACCSitr
   AM1Ac (cyclosporine) [cytosol] -> AM1Ac (cyclosporine) [endoplasmic reticulum] Closed in the default model.

160. AM1CGLCitr
   AM1c-glucuronide (cyclosporine) [cytosol] -> AM1c-glucuronide (cyclosporine) [endoplasmic reticulum] Closed in the default model.

161. CARIBUPGLU_Sitr
   S-carboxy ibuprofen glucuronide [cytosol] -> S-carboxy ibuprofen glucuronide [endoplasmic reticulum] Closed in the default model.

162. CRVSM31itr
   cerivastatin-M31 [cytosol] -> cerivastatin-M31 [endoplasmic reticulum] Closed in the default model.

163. DEOXFVSitx
   deoxy-fluvastatin-dinor [cytosol] -> deoxy-fluvastatin-dinor [peroxisome] Closed in the default model.

164. DESFVSitr
   N-desisopropyl-fluvastatin [cytosol] -> N-desisopropyl-fluvastatin [endoplasmic reticulum] Closed in the default model.

165. EPOXTACitr
   31-O-Desmethyl,19-Hydroxy,37, 39-Epoxy-tacrolimus [cytosol] -> 31-O-Desmethyl,19-Hydroxy,37, 39-Epoxy-tacrolimus [endoplasmic reticulum] Closed in the default model.

166. FVSTETitr
   des-isopropyl-dihydro-fluvastatin-tetranor [cytosol] -> des-isopropyl-dihydro-fluvastatin-tetranor [endoplasmic reticulum] Closed in the default model.

167. glucuronidation of des-isopropyl-dihydro-fluvastatin-tetranor
   UDP-glucuronate + des-isopropyl-dihydro-fluvastatin-tetranor -> H+ + UDP + des-isopropyl-dihydro-fluvastatin-tetranor-glucuronide  (endoplasmic reticulum)
   Evidence: PMID 8104114 Closed in the default model.

168. FVSTETGLUitr
   des-isopropyl-dihydro-fluvastatin-tetranor-glucuronide [cytosol] -> des-isopropyl-dihydro-fluvastatin-tetranor-glucuronide [endoplasmic reticulum] Closed in the default model.

169. GLC3MEACPitr
   glucuronide-conjugate of 3-methoxy-acetaminophen [cytosol] -> glucuronide-conjugate of 3-methoxy-acetaminophen [endoplasmic reticulum] Closed in the default model.

170. GTACMPitr
   glucuronide-thiomethyl-acetaminophen conjugate [cytosol] -> glucuronide-thiomethyl-acetaminophen conjugate [endoplasmic reticulum] Closed in the default model.

171. LSTN1GLUCitr
   Losartan-N1-glucuronide [cytosol] -> Losartan-N1-glucuronide [endoplasmic reticulum] Closed in the default model.

172. LSTNM1itr
   Losartan-M1 [cytosol] -> Losartan-M1 [endoplasmic reticulum] Closed in the default model.

173. LSTNM2itr
   Losartan-M2 [cytosol] -> Losartan-M2 [endoplasmic reticulum] Closed in the default model.

174. LSTNM4itr
   Losartan-M4 (glucuronide derivative) [cytosol] -> Losartan-M4 (glucuronide derivative) [endoplasmic reticulum] Closed in the default model.

175. LSTNM5itr
   Losartan-M5 [cytosol] -> Losartan-M5 [endoplasmic reticulum] Closed in the default model.

176. NDERSVitr
   N-desmethyl-rosuvastatin [cytosol] -> N-desmethyl-rosuvastatin [endoplasmic reticulum] Closed in the default model.

177. PTVSTM3itr
   pitavastatin-M3 [cytosol] -> pitavastatin-M3 [endoplasmic reticulum] Closed in the default model.

178. RSVLACitr
   rosuvastatin-5S-lactone [cytosol] -> rosuvastatin-5S-lactone [endoplasmic reticulum] Closed in the default model.

179. TMDM3itr
   Torasemide-M3 [cytosol] -> Torasemide-M3 [endoplasmic reticulum] Closed in the default model.

180. TMDM5itr
   Torasemide-M5 [cytosol] -> Torasemide-M5 [endoplasmic reticulum] Closed in the default model.

181. TSACMGLUCitr
   thiomethyl-sulphoxide-acetaminophen-glucuronide [cytosol] -> thiomethyl-sulphoxide-acetaminophen-glucuronide [endoplasmic reticulum] Closed in the default model.

182. H2O2itr
   H2O2 [endoplasmic reticulum] -> H2O2 [cytosol] Closed in the default model.

183. UDPRIBc
   H2O + NAD+ + UDP-glucuronate -> CO2 + NADH + udp-ribose  (cytosol) Closed in the default model.

184. PAPSitr
   PAPS [endoplasmic reticulum] -> PAPS [cytosol] Closed in the default model.

185. sulphation of acetaminophen in hepatocytes, EC 2.8.2.1
   PAPS + acetaminophen/paracetamol -> H+ + PAP + sulphate-conjugate-acetaminophen  (cytosol)
   Genes: SULT1A1
   Evidence: PMID 2088871, 11535246, 9194521, 11215692 Closed in the default model.

186. efflux of acetaminophen-sulphate into hepatic vein
   ATP [cytosol] + H2O [cytosol] + sulphate-conjugate-acetaminophen [cytosol] -> ADP [cytosol] + H+ [cytosol] + Pi [cytosol] + sulphate-conjugate-acetaminophen [extracellular]
   Genes: ABCC3 or ABCC4
   Evidence: PMID 17640958 Closed in the default model.

187. conjugation of cyclosporine with sulphate for excretion in hepatocytes
   PAPS + cyclosporine -> H+ + PAP + cyclosporine-sulphate  (cytosol)
   Evidence: PMID 8361996 Closed in the default model.

188. efflux of cyclosporine-sulphate into bile
   ATP [cytosol] + H2O [cytosol] + cyclosporine-sulphate [cytosol] -> ADP [cytosol] + H+ [cytosol] + Pi [cytosol] + cyclosporine-sulphate [extracellular]
   Evidence: PMID 8361996, 8595701, 3276417, 1788988 Closed in the default model.

189. efflux of cyclosporine-sulphate into hepatic vein
   cyclosporine-sulphate [cytosol] -> cyclosporine-sulphate [extracellular]
   Evidence: PMID 8361996, 8595701, 3276417, 1788988 Closed in the default model.

190. sulphation of thiomethyl-acetaminophen conjugate in hepatocytes
   PAPS + thiomethyl-conjugate-acetaminophen -> H+ + PAP + sulphate-conjugate of thiomethyl-acetaminophen  (cytosol)
   Evidence: PMID 1026559 Closed in the default model.

191. efflux of sulphate-thiomethyl-acetaminophen conjugate into hepatic vein
   ATP [cytosol] + H2O [cytosol] + sulphate-conjugate of thiomethyl-acetaminophen [cytosol] -> ADP [cytosol] + H+ [cytosol] + Pi [cytosol] + sulphate-conjugate of thiomethyl-acetaminophen [extracellular]
   Evidence: PMID 1026559, 11215692 Closed in the default model.

192. sulphation of thiomethyl-sulphoxide-conjugate of acetaminophen in hepatocytes
   PAPS + thiomethyl-sulphoxide-conjugate-acetaminophen -> H+ + PAP + thiomethyl-sulphoxide-acetaminophen-sulphate  (cytosol)
   Evidence: PMID 1026559 Closed in the default model.

193. efflux of thiomethyl-sulphoxide-acetaminophen-sulphate into hepatic vein
   ATP [cytosol] + H2O [cytosol] + thiomethyl-sulphoxide-acetaminophen-sulphate [cytosol] -> ADP [cytosol] + H+ [cytosol] + Pi [cytosol] + thiomethyl-sulphoxide-acetaminophen-sulphate [extracellular]
   Evidence: PMID 1026559, 11215692 Closed in the default model.

194. oxidation of tacrolimus in hepatocytes, EC 1.14.13.-, 1.14.14.1
   H+ + NADPH + O2 + Tacrolimus -> H2O + NADP+ + 12-HT or M-VI, 12-hydroxy tacrolimus  (endoplasmic reticulum)
   Genes: CYP3A5 or CYP3A4
   Evidence: PMID 16501005, 12190331, 7536652, 1382896, 17965516

195. 12HTACRitr
   12-HT or M-VI, 12-hydroxy tacrolimus [endoplasmic reticulum] <-> 12-HT or M-VI, 12-hydroxy tacrolimus [cytosol]

196. efflux of 12-hydroxy tacrolimus into intestinal lumen by ABC transporter
   ATP [cytosol] + H2O [cytosol] + 12-HT or M-VI, 12-hydroxy tacrolimus [cytosol] -> ADP [cytosol] + H+ [cytosol] + Pi [cytosol] + 12-HT or M-VI, 12-hydroxy tacrolimus [extracellular]
   Evidence: PMID 12190331 Closed in the default model.

197. exit of 12-hydroxy tacrolimus into portal blood
   12-HT or M-VI, 12-hydroxy tacrolimus [cytosol] <-> 12-HT or M-VI, 12-hydroxy tacrolimus [extracellular]
   Evidence: PMID 12676880, 8732283, 12676880

198. demethylation of 13-O-desmethyl-tacrolimus to 13,31-O-Didesmethyl-tacrolimus in hepatocytes
   H+ + SAH + 13-O-desmethyl tacrolimus, 13-DMT or M-I -> SAM + 13,31-O-Didesmethyl-tacrolimus  (endoplasmic reticulum)
   Evidence: PMID 12190331, 7536652, 17965516 Closed in the default model.

199. 13HTACRitr
   13,31-O-Didesmethyl-tacrolimus [endoplasmic reticulum] -> 13,31-O-Didesmethyl-tacrolimus [cytosol] Closed in the default model.

200. efflux of 13,31-O-Didesmethyl-tacrolimus into bile
   ATP [cytosol] + H2O [cytosol] + 13,31-O-Didesmethyl-tacrolimus [cytosol] -> ADP [cytosol] + H+ [cytosol] + Pi [cytosol] + 13,31-O-Didesmethyl-tacrolimus [extracellular]
   Evidence: PMID 10348790, 17965516, 12190331, 7534100 Closed in the default model.

201. exit of 13,31-O-Didesmethyl-tacrolimus into hepatic vein
   13,31-O-Didesmethyl-tacrolimus [cytosol] -> 13,31-O-Didesmethyl-tacrolimus [extracellular]
   Evidence: PMID 10348790, 17965516, 12190331, 7534100 Closed in the default model.

202. demethylation of 31-O-desmethyl-tacrolimus to 13,31-O-Didesmethyl-tacrolimus in hepatocytes
   H+ + SAH + 31-DMT or M-II, 31-O-desmethyl tacrolimus -> SAM + 13,31-O-Didesmethyl-tacrolimus  (endoplasmic reticulum)
   Evidence: PMID 12190331, 7536652, 17965516 Closed in the default model.

203. demthylation of tacrolimus to 13-O-desmethyl tacrolimus in hepatocytes
   H+ + SAH + Tacrolimus -> SAM + 13-O-desmethyl tacrolimus, 13-DMT or M-I  (endoplasmic reticulum)
   Evidence: PMID 16501005, 12190331, 7536652, 1382896 Closed in the default model.

204. demthylation of 13-O-desmethyl tacrolimus to 13,15-O-didesmethyl tacrolimus in hepatocytes
   H+ + SAH + 13-O-desmethyl tacrolimus, 13-DMT or M-I -> SAM + 13,15-O-didesmethyl tacrolimus  (endoplasmic reticulum)
   Evidence: PMID 16501005, 12190331, 7536652, 1382896 Closed in the default model.

205. 1513TACRitr
   13,15-O-didesmethyl tacrolimus [endoplasmic reticulum] -> 13,15-O-didesmethyl tacrolimus [cytosol] Closed in the default model.

206. efflux of 13,15-O-didesmethyl tacrolimus into intestinal lumen by ABC transporter
   ATP [cytosol] + H2O [cytosol] + 13,15-O-didesmethyl tacrolimus [cytosol] -> ADP [cytosol] + H+ [cytosol] + Pi [cytosol] + 13,15-O-didesmethyl tacrolimus [extracellular]
   Evidence: PMID 12190331 Closed in the default model.

207. exit of 13,15-O-didesmethyl tacrolimus into portal blood
   13,15-O-didesmethyl tacrolimus [cytosol] -> 13,15-O-didesmethyl tacrolimus [extracellular]
   Evidence: PMID 12676880, 8732283, 12676880 Closed in the default model.

208. 13DMTitr
   13-O-desmethyl tacrolimus, 13-DMT or M-I [endoplasmic reticulum] -> 13-O-desmethyl tacrolimus, 13-DMT or M-I [cytosol] Closed in the default model.

209. efflux of 13-O-desmethyl tacrolimus into intestinal lumen by ABC transporter
   ATP [cytosol] + H2O [cytosol] + 13-O-desmethyl tacrolimus, 13-DMT or M-I [cytosol] -> ADP [cytosol] + H+ [cytosol] + Pi [cytosol] + 13-O-desmethyl tacrolimus, 13-DMT or M-I [extracellular]
   Evidence: PMID 12190331 Closed in the default model.

210. exit of 13-O-desmethyl tacrolimus into portal blood
   13-O-desmethyl tacrolimus, 13-DMT or M-I [cytosol] -> 13-O-desmethyl tacrolimus, 13-DMT or M-I [extracellular]
   Evidence: PMID 12676880, 8732283, 12676880 Closed in the default model.

211. oxidation of 4-OH-midazolam to 1,4-Dihydroxy-midazolam in hepatocytes, EC 1.14.13.-, 1.14.14.1
   H+ + NADPH + O2 + 4-OH-midazolam -> H2O + NADP+ + 1,4-Dihydroxy-midazolam  (endoplasmic reticulum)
   Genes: CYP3A5 or CYP3A4
   Evidence: PMID 8689807, 3196361, 8185679, 18256203, 17635335

212. 14HMDZitr
   1,4-Dihydroxy-midazolam [endoplasmic reticulum] <-> 1,4-Dihydroxy-midazolam [cytosol]

213. efflux of 1,4-Dihydroxy-midazolam into hepatic vein
   1,4-Dihydroxy-midazolam [cytosol] <-> 1,4-Dihydroxy-midazolam [extracellular]
   Evidence: PMID 18256203, 7199324

214. oxidation of 1-OH-midazolam to 1,4-Dihydroxy-midazolam in hepatocytes, EC 1.14.13.-, 1.14.14.1
   H+ + NADPH + O2 + 1'-OH-midazolam -> H2O + NADP+ + 1,4-Dihydroxy-midazolam  (endoplasmic reticulum)
   Genes: CYP3A5 or CYP3A4
   Evidence: PMID 8689807, 3196361, 8185679, 18256203, 17635335

215. demthylation of 15-O-desmethyl tacrolimus to 13,15-O-didesmethyl tacrolimus in hepatocytes
   H+ + SAH + 15-DMT or M-III, 15-O-desmethyl tacrolimus -> SAM + 13,15-O-didesmethyl tacrolimus  (endoplasmic reticulum)
   Evidence: PMID 12190331, 7536652, 17965516 Closed in the default model.

216. demethylation of 15-O-desmethyl tacrolimus to 15, 31-O-Didesmethyl-tacrolimus in hepatocytes
   H+ + SAH + 15-DMT or M-III, 15-O-desmethyl tacrolimus -> SAM + 15,31-O-Didesmethyl-tacrolimus  (endoplasmic reticulum)
   Evidence: PMID 12190331, 7536652, 17965516 Closed in the default model.

217. 1531TACRitr
   15,31-O-Didesmethyl-tacrolimus [endoplasmic reticulum] -> 15,31-O-Didesmethyl-tacrolimus [cytosol] Closed in the default model.

218. efflux of 15, 31-O-Didesmethyl-tacrolimus into bile
   ATP [cytosol] + H2O [cytosol] + 15,31-O-Didesmethyl-tacrolimus [cytosol] -> ADP [cytosol] + H+ [cytosol] + Pi [cytosol] + 15,31-O-Didesmethyl-tacrolimus [extracellular]
   Evidence: PMID 10348790, 17965516, 12190331, 7534100 Closed in the default model.

219. exit of 15, 31-O-Didesmethyl-tacrolimus into hepatic vein
   15,31-O-Didesmethyl-tacrolimus [cytosol] -> 15,31-O-Didesmethyl-tacrolimus [extracellular]
   Evidence: PMID 10348790, 17965516, 12190331, 7534100 Closed in the default model.

220. demethylation of 31-O-desmethyl tacrolimus to 15, 31-O-Didesmethyl-tacrolimus in hepatocytes
   H+ + SAH + 31-DMT or M-II, 31-O-desmethyl tacrolimus -> SAM + 15,31-O-Didesmethyl-tacrolimus  (endoplasmic reticulum)
   Evidence: PMID 12190331, 7536652, 17965516 Closed in the default model.

221. demethylation of tacrolimus to 15-O-desmethyl tacrolimus in hepatocytes
   H+ + SAH + Tacrolimus -> SAM + 15-DMT or M-III, 15-O-desmethyl tacrolimus  (endoplasmic reticulum)
   Evidence: PMID 16501005, 12190331, 7536652, 1382896 Closed in the default model.

222. 15DMTitr
   15-DMT or M-III, 15-O-desmethyl tacrolimus [endoplasmic reticulum] -> 15-DMT or M-III, 15-O-desmethyl tacrolimus [cytosol] Closed in the default model.

223. efflux of 15-O-desmethyl tacrolimus into intestinal lumen by ABC transporter
   ATP [cytosol] + H2O [cytosol] + 15-DMT or M-III, 15-O-desmethyl tacrolimus [cytosol] -> ADP [cytosol] + H+ [cytosol] + Pi [cytosol] + 15-DMT or M-III, 15-O-desmethyl tacrolimus [extracellular]
   Evidence: PMID 12190331 Closed in the default model.

224. exit of 15-O-desmethyl tacrolimus into portal blood
   15-DMT or M-III, 15-O-desmethyl tacrolimus [cytosol] -> 15-DMT or M-III, 15-O-desmethyl tacrolimus [extracellular]
   Evidence: PMID 12676880, 8732283, 12676880 Closed in the default model.

225. glucuronidation of 1-OH-midazolam in enterocytes
   UDP-glucuronate + 1'-OH-midazolam -> H+ + UDP + 1'-OH-midazolam-glucuronide  (endoplasmic reticulum)
   Genes: UGT2B4 or UGT2B7 or UGT1A4
   Evidence: PMID 17998299 Closed in the default model.

226. 1HMDGLUCitr
   1'-OH-midazolam-glucuronide [endoplasmic reticulum] -> 1'-OH-midazolam-glucuronide [cytosol] Closed in the default model.

227. oxidation of midazolam to 1-OH-midazolam in hepatocytes, EC 1.14.13.-, 1.14.14.1
   H+ + NADPH + O2 + Midazolam -> H2O + NADP+ + 1'-OH-midazolam  (endoplasmic reticulum)
   Genes: CYP3A5 or CYP3A4
   Evidence: PMID 8689807, 3196361, 8185679, 18256203, 17635335

228. 1OHMDZitr
   1'-OH-midazolam [endoplasmic reticulum] -> 1'-OH-midazolam [cytosol] Closed in the default model.

229. efflux of 1-OH-midazolam into portal blood
   1'-OH-midazolam [cytosol] -> 1'-OH-midazolam [extracellular]
   Evidence: PMID 17498391 Closed in the default model.

230. conversion of 2-hydroxy-atorvastatin-acid to its lactone form in hepatocytes
   ATP + 2-hydroxy-atorvastatin-acid / ortho-hydroxy-atorvastatin acid -> AMP + PPi + 2-hydroxy-atorvastatin-lactone / ortho-hydroxy-atorvastatin lactone  (cytosol)
   Evidence: PMID 11038166, 14531725, 11950779 Closed in the default model.

231. conversion of 2-hydroxy-atorvastatin-lactone to its acid form in hepatocytes, EC 3.1.1.2
   H2O + 2-hydroxy-atorvastatin-lactone / ortho-hydroxy-atorvastatin lactone -> H+ + 2-hydroxy-atorvastatin-acid / ortho-hydroxy-atorvastatin acid  (cytosol)
   Genes: PON3
   Evidence: PMID 11038166, 14531725, 11950779 Closed in the default model.

232. efflux of 2-hydroxy-atorvastatin-acid into bile
   ATP [cytosol] + H2O [cytosol] + 2-hydroxy-atorvastatin-acid / ortho-hydroxy-atorvastatin acid [cytosol] -> ADP [cytosol] + H+ [cytosol] + Pi [cytosol] + 2-hydroxy-atorvastatin-acid / ortho-hydroxy-atorvastatin acid [extracellular]
   Genes: ABCC2 or ABCB1
   Evidence: PMID 17470524, 16258024 Closed in the default model.

233. uptake of 2-hydroxy-atorvastatin-acid into hepatocytes
   HCO3- [cytosol] + 2-hydroxy-atorvastatin-acid / ortho-hydroxy-atorvastatin acid [extracellular] -> HCO3- [extracellular] + 2-hydroxy-atorvastatin-acid / ortho-hydroxy-atorvastatin acid [cytosol]
   Genes: SLCO1B1 or SLCO2B1 Closed in the default model.

234. efflux of 2-hydroxy-atorvastatin-acid into portal blood
   2-hydroxy-atorvastatin-acid / ortho-hydroxy-atorvastatin acid [cytosol] -> 2-hydroxy-atorvastatin-acid / ortho-hydroxy-atorvastatin acid [extracellular]
   Evidence: PMID 14531725, 9804052, 12036392, 18720283 Closed in the default model.

235. efflux of 2-hydroxy-atorvastatin-lactone into bile
   ATP [cytosol] + H2O [cytosol] + 2-hydroxy-atorvastatin-lactone / ortho-hydroxy-atorvastatin lactone [cytosol] -> ADP [cytosol] + H+ [cytosol] + Pi [cytosol] + 2-hydroxy-atorvastatin-lactone / ortho-hydroxy-atorvastatin lactone [extracellular]
   Genes: ABCC2 or ABCB1
   Evidence: PMID 17470524, 16258024 Closed in the default model.

236. uptake of 2-hydroxy-atorvastatin-lactone into hepatocytes
   HCO3- [cytosol] + 2-hydroxy-atorvastatin-lactone / ortho-hydroxy-atorvastatin lactone [extracellular] -> HCO3- [extracellular] + 2-hydroxy-atorvastatin-lactone / ortho-hydroxy-atorvastatin lactone [cytosol]
   Genes: SLCO1B1 or SLCO2B1 Closed in the default model.

237. efflux of 2-hydroxy-atorvastatin-lactone into portal blood
   2-hydroxy-atorvastatin-lactone / ortho-hydroxy-atorvastatin lactone [cytosol] -> 2-hydroxy-atorvastatin-lactone / ortho-hydroxy-atorvastatin lactone [extracellular]
   Evidence: PMID 14531725, 9804052, 12036392, 18720283 Closed in the default model.

238. glucuronidation of 2-hydroxy-atorvastatin-acid in hepatocytes, EC 2.4.1.17
   UDP-glucuronate + 2-hydroxy-atorvastatin-acid / ortho-hydroxy-atorvastatin acid -> UDP + 2-hydroxy-atorvastatin-acyl-glucuronide  (endoplasmic reticulum)
   Genes: UGT1A3 or UGT1A4
   Evidence: PMID 17470524, 16258024 Closed in the default model.

239. 2HATVACIDGLUCitr
   2-hydroxy-atorvastatin-acyl-glucuronide [endoplasmic reticulum] -> 2-hydroxy-atorvastatin-acyl-glucuronide [cytosol] Closed in the default model.

240. efflux of 2-hydroxy-atorvastatin-acyl-glucuronide into bile
   ATP [cytosol] + H2O [cytosol] + 2-hydroxy-atorvastatin-acyl-glucuronide [cytosol] -> ADP [cytosol] + H+ [cytosol] + Pi [cytosol] + 2-hydroxy-atorvastatin-acyl-glucuronide [extracellular]
   Genes: ABCC2 or ABCB1
   Evidence: PMID 17470524, 16258024 Closed in the default model.

241. oxidation of atorvastatin acid to 2-hydroxy-atorvastatin-acid in hepatocytes, EC 1.14.13.-, 1.14.14.1
   H+ + NADPH + O2 + atorvastatin-acid -> H2O + NADP+ + 2-hydroxy-atorvastatin-acid / ortho-hydroxy-atorvastatin acid  (endoplasmic reticulum)
   Genes: CYP3A5 or CYP2C8 or CYP3A4
   Evidence: PMID 14531725, 9804052, 12036392, 15998357, 16388406, 18720283 Closed in the default model.

242. 2HATVACIDitr
   2-hydroxy-atorvastatin-acid / ortho-hydroxy-atorvastatin acid [endoplasmic reticulum] -> 2-hydroxy-atorvastatin-acid / ortho-hydroxy-atorvastatin acid [cytosol] Closed in the default model.

243. glucuronidation of 2-hydroxy-atorvastatin-lactone in hepatocytes, EC 2.4.1.17
   UDP-glucuronate + 2-hydroxy-atorvastatin-lactone / ortho-hydroxy-atorvastatin lactone -> H+ + UDP + 2-hydroxy-atorvastatin-lactone-glucuronide  (endoplasmic reticulum)
   Genes: UGT1A3 or UGT1A4
   Evidence: PMID 17470524, 16258024

244. 2HATVLACGLUCitr
   2-hydroxy-atorvastatin-lactone-glucuronide [endoplasmic reticulum] <-> 2-hydroxy-atorvastatin-lactone-glucuronide [cytosol]

245. efflux of 2-hydroxy-atorvastatin-lactone-glucuronide into bile
   ATP [cytosol] + H2O [cytosol] + 2-hydroxy-atorvastatin-lactone-glucuronide [cytosol] -> ADP [cytosol] + H+ [cytosol] + Pi [cytosol] + 2-hydroxy-atorvastatin-lactone-glucuronide [extracellular]
   Genes: ABCC2 or ABCB1
   Evidence: PMID 17470524, 16258024

246. oxidation of atorvastatin lactone to 2-hydroxy-atorvastatin-lactone in hepatocytes, EC 1.14.13.-, 1.14.14.1
   H+ + NADPH + O2 + atorvastatin-lactone -> H2O + NADP+ + 2-hydroxy-atorvastatin-lactone / ortho-hydroxy-atorvastatin lactone  (endoplasmic reticulum)
   Genes: CYP3A5 or CYP3A4
   Evidence: PMID 14531725, 9804052, 12036392, 15998357, 16388406, 18720283

247. demethylation of tacrolimus to 31-O-desmethyl tacrolimus in hepatocytes
   H+ + SAH + Tacrolimus -> SAM + 31-DMT or M-II, 31-O-desmethyl tacrolimus  (endoplasmic reticulum)
   Evidence: PMID 16501005, 12190331, 7536652, 1382896 Closed in the default model.

248. 31DMTitr
   31-DMT or M-II, 31-O-desmethyl tacrolimus [endoplasmic reticulum] -> 31-DMT or M-II, 31-O-desmethyl tacrolimus [cytosol] Closed in the default model.

249. efflux of 31-O-desmethyl tacrolimus into intestinal lumen by ABC transporter
   ATP [cytosol] + H2O [cytosol] + 31-DMT or M-II, 31-O-desmethyl tacrolimus [cytosol] -> ADP [cytosol] + H+ [cytosol] + Pi [cytosol] + 31-DMT or M-II, 31-O-desmethyl tacrolimus [extracellular]
   Evidence: PMID 12190331 Closed in the default model.

250. exit of 31-O-desmethyl tacrolimus into portal blood
   31-DMT or M-II, 31-O-desmethyl tacrolimus [cytosol] -> 31-DMT or M-II, 31-O-desmethyl tacrolimus [extracellular]
   Evidence: PMID 12676880, 8732283, 12676880 Closed in the default model.

251. conversion of pravastatin to 3-alpha-5-beta-dihydroxy pravastatin in entercoytes, EC 1.14.13.-
   H+ + 2 NADPH + 2 O2 + pravastatin -> 2 H2O + 2 NADP+ + 3'-alpha,5'beta-dihydroxy-pravastatin / 3'-alpha5'beta6'beta-trihydroxy pravastatin  (endoplasmic reticulum)
   Genes: CYP3A4
   Evidence: PMID 9929499, 1680649, 9804052, 11192473 Closed in the default model.

252. 35DHPVSitr
   3'-alpha,5'beta-dihydroxy-pravastatin / 3'-alpha5'beta6'beta-trihydroxy pravastatin [endoplasmic reticulum] -> 3'-alpha,5'beta-dihydroxy-pravastatin / 3'-alpha5'beta6'beta-trihydroxy pravastatin [cytosol] Closed in the default model.

253. 3-alpha-5-beta-dihydroxy pravastatin exit into portal blood
   3'-alpha,5'beta-dihydroxy-pravastatin / 3'-alpha5'beta6'beta-trihydroxy pravastatin [cytosol] -> 3'-alpha,5'beta-dihydroxy-pravastatin / 3'-alpha5'beta6'beta-trihydroxy pravastatin [extracellular]
   Evidence: PMID 11192473 Closed in the default model.

254. uptake of 3-alpha-5-beta-dihydroxy pravastatin by hepatocytes
   HCO3- [cytosol] + 3'-alpha,5'beta-dihydroxy-pravastatin / 3'-alpha5'beta6'beta-trihydroxy pravastatin [extracellular] -> HCO3- [extracellular] + 3'-alpha,5'beta-dihydroxy-pravastatin / 3'-alpha5'beta6'beta-trihydroxy pravastatin [cytosol]
   Genes: SLCO1B1 or SLCO2B1
   Evidence: PMID 17177112 Closed in the default model.

255. formation of 3,5-dihydrodoil simvastatin, EC 1.14.13.-, 1.14.14.1
   H+ + NADPH + O2 + simvastatin lactone form -> NADP+ + 3',5'-dihydrodiol-simvastatin-lactone form  (endoplasmic reticulum)
   Genes: CYP2D6 or CYP3A5 or CYP2C8 or CYP3A4
   Evidence: PMID 9321523 Closed in the default model.

256. 35DSMVitr
   3',5'-dihydrodiol-simvastatin-lactone form [endoplasmic reticulum] -> 3',5'-dihydrodiol-simvastatin-lactone form [cytosol] Closed in the default model.

257. efflux of 3,5-dihydrodiol-simvastatin-lactone form into bile
   ATP [cytosol] + H2O [cytosol] + 3',5'-dihydrodiol-simvastatin-lactone form [cytosol] -> ADP [cytosol] + H+ [cytosol] + Pi [cytosol] + 3',5'-dihydrodiol-simvastatin-lactone form [extracellular] Closed in the default model.

258. conversion of 3-hydroxy-lovastatin lactone to acid form, EC 3.1.1.2
   H2O + 3''-hydroxy-lovastatin lactone form -> H+ + 3''-hydroxy-lovastatin acid form  (cytosol)
   Genes: PON3
   Evidence: PMID 1929403 Closed in the default model.

259. release of 3-hydroxy-lovastatin acid form into bile
   ATP [cytosol] + H2O [cytosol] + 3''-hydroxy-lovastatin acid form [cytosol] -> ADP [cytosol] + H+ [cytosol] + Pi [cytosol] + 3''-hydroxy-lovastatin acid form [extracellular]
   Evidence: PMID 1929403 Closed in the default model.

260. oxidation of pravastatin to 3-hydroxy pravastatin in hepatocytes, EC 1.14.13.-, 1.14.13.30
   H+ + NADPH + O2 + pravastatin -> H2O + NADP+ + 3'-S-hydroxy-pravastatin  (endoplasmic reticulum)
   Genes: CYP3A4 or CYP4F2 or CYP4F3
   Evidence: PMID 9929499, 1680649, 9804052, 11192473 Closed in the default model.

261. 3HPVSitr
   3'-S-hydroxy-pravastatin [endoplasmic reticulum] -> 3'-S-hydroxy-pravastatin [cytosol] Closed in the default model.

262. efflux of 3-S-hydroxy-pravastatin into bile
   ATP [cytosol] + H2O [cytosol] + 3'-S-hydroxy-pravastatin [cytosol] -> ADP [cytosol] + H+ [cytosol] + Pi [cytosol] + 3'-S-hydroxy-pravastatin [extracellular]
   Genes: ABCC2 or ABCB11 or ABCG2
   Evidence: PMID 16714062, 17177112 Closed in the default model.

263. 3-hydroxy pravastatin exit into portal blood
   3'-S-hydroxy-pravastatin [cytosol] <-> 3'-S-hydroxy-pravastatin [extracellular]
   Evidence: PMID 11192473

264. uptake of 3-hydroxy pravastatin by hepatocytes
   HCO3- [cytosol] + 3'-S-hydroxy-pravastatin [extracellular] -> HCO3- [extracellular] + 3'-S-hydroxy-pravastatin [cytosol]
   Genes: SLCO1B1 or SLCO2B1
   Evidence: PMID 17177112 Closed in the default model.

265. 3HPVSCOAhc
   ATP + CoA + 3'-S-hydroxy-pravastatin -> AMP + PPi + 3'-S-hydroxy-pravastatin-CoA  (cytosol)

266. conversion of 3-hydroxy simvastatin lactone to acid form, EC 3.1.1.2
   H2O + 3'-hydroxy-simvastatin-lactone form -> H+ + 3'-hydroxy-simvastatin-acid form  (cytosol)
   Genes: PON3
   Evidence: PMID 1976071, 9321523 Closed in the default model.

267. efflux of 3-hydroxy-simvastatin-acid form into bile
   ATP [cytosol] + H2O [cytosol] + 3'-hydroxy-simvastatin-acid form [cytosol] -> ADP [cytosol] + H+ [cytosol] + Pi [cytosol] + 3'-hydroxy-simvastatin-acid form [extracellular] Closed in the default model.

268. acid catalyzed rearrangement of 6-beta-hydroxy-simvastatin to 3-hydroxy simvastatin, EC 1.14.13.-, 1.14.14.1
   6'-beta-hydroxy simvastatin lactone -> 3'-hydroxy-simvastatin-lactone form  (endoplasmic reticulum)
   Genes: CYP2D6 or CYP3A5 or CYP2C8 or CYP3A4
   Evidence: PMID 9321523, 9804052, 1976071, 1971563, 15998357, 9217719, 16388406 Closed in the default model.

269. 3HSMVitr
   3'-hydroxy-simvastatin-lactone form [endoplasmic reticulum] -> 3'-hydroxy-simvastatin-lactone form [cytosol] Closed in the default model.

270. isomerization of pravastatin to 3-alpha-iso-pravastatin in hepatocytes
   pravastatin -> 3-alpha-iso-pravastatin  (cytosol)
   Evidence: PMID 9929499, 1680649, 11192473, 9804052 Closed in the default model.

271. oxidation of acetaminophen to 3-OH-acetaminophen in hepatocytes, EC 1.14.13.-
   H+ + NADPH + O2 + acetaminophen/paracetamol -> H2O + NADP+ + 3-hydroxy-acetaminophen  (endoplasmic reticulum)
   Genes: CYP2E1 or CYP2A6
   Evidence: PMID 11095574 Closed in the default model.

272. excretion of 4-beta-OH-gliclazide into bile
   ATP [cytosol] + H2O [cytosol] + 4-beta-OH-gliclazide [cytosol] -> ADP [cytosol] + H+ [cytosol] + Pi [cytosol] + 4-beta-OH-gliclazide [extracellular]
   Evidence: PMID 1794262 Closed in the default model.

273. oxidation of gliclazide to 4-beta-OH-gliclazide in hepatocytes
   H+ + NADPH + O2 + Gliclazide -> H2O + NADP+ + 4-beta-OH-gliclazide  (endoplasmic reticulum)
   Evidence: PMID 18204476, 1794262, 17517049, 8825191, 3984386 Closed in the default model.

274. 4BHGLZitr
   4-beta-OH-gliclazide [endoplasmic reticulum] -> 4-beta-OH-gliclazide [cytosol] Closed in the default model.

275. excretion of 4-beta-OH-gliclazide into hepatic vein
   4-beta-OH-gliclazide [cytosol] -> 4-beta-OH-gliclazide [extracellular]
   Evidence: PMID 8825191 Closed in the default model.

276. oxidation of atorvastatin acid to 4-hydroxy-atorvastatin-acid in hepatocytes, EC 1.14.13.-, 1.14.14.1
   H+ + NADPH + O2 + atorvastatin-acid -> H2O + NADP+ + 4-hydroxy-atorvastatin-acid / para-hydroxy-atorvastatin acid  (endoplasmic reticulum)
   Genes: CYP3A5 or CYP2C8 or CYP3A4
   Evidence: PMID 14531725, 9804052, 12036392, 15998357, 16388406, 18720283 Closed in the default model.

277. 4HATVACIDitr
   4-hydroxy-atorvastatin-acid / para-hydroxy-atorvastatin acid [endoplasmic reticulum] -> 4-hydroxy-atorvastatin-acid / para-hydroxy-atorvastatin acid [cytosol] Closed in the default model.

278. oxidation of atorvastatin lactone to 4-hydroxy-atorvastatin-lactone in hepatocytes, EC 1.14.13.-, 1.14.14.1
   H+ + NADPH + O2 + atorvastatin-lactone -> H2O + NADP+ + 4-hydroxy-atorvastatin-lactone / para-hydroxy-atorvastatin lactone  (endoplasmic reticulum)
   Genes: CYP3A5 or CYP3A4
   Evidence: PMID 14531725, 9804052, 12036392, 15998357, 16388406, 18720283

279. efflux of 4-OH-midazolam-glucuronide into hepatic vein
   4-OH-midazolam-glucuronide [cytosol] -> 4-OH-midazolam-glucuronide [extracellular]
   Evidence: PMID 18256203, 7199324 Closed in the default model.

280. glucuronidation of 4-OH-midazolam in enterocytes
   UDP-glucuronate + 4-OH-midazolam -> H+ + UDP + 4-OH-midazolam-glucuronide  (endoplasmic reticulum)
   Genes: UGT2B4 or UGT2B7 or UGT1A4
   Evidence: PMID 8689807, 3196361, 8185679, 18256203, 17998299 Closed in the default model.